Pyruvate metabolism in Francisella tularensis subsp. holarctica (strain LVS)
Subsystem of Path2Models BMID000000140228, a genome-scale metabolic model of Francisella tularensis subsp. holarctica (strain LVS). It holds 31 reactions and 31 genes.
The model assigns no subsystems; reactions are grouped by the KEGG pathway of their KEGG reaction, so a group may be only a fragment of its pathway. Arrows are two-way because the pipeline did not curate directions.

1. acetyl-CoA:phosphate acetyltransferase (MNXR4502_i), EC 2.3.1.8
   CoA + acetyl phosphate(2-) <-> acetyl-CoA(4-) + phosphate  (intracellular)
   Genes: FTL_0016

2. acetyl-CoA:enzyme N6-(dihydrolipoyl)lysine S-acetyltransferase (MNXR15075_i), EC 2.3.1.12
   dihydrolipoylprotein + acetyl-CoA(4-) <-> CoA + [Dihydrolipoyllysine-residue acetyltransferase] S-acetyldihydrolipoyllysine  (intracellular)
   Genes: FTL_0310 or FTL_0309 or FTL_0311

3. R03270 (MNXR59470_i), EC 1.2.4.1
   H(+) + [Dihydrolipoyllysine-residue acetyltransferase] S-acetyldihydrolipoyllysine + Thiamine diphosphate <-> 2-Hydroxyethyl-ThPP + Enzyme N6-(lipoyl)lysine  (intracellular)
   Genes: FTL_0309 or FTL_0310 or FTL_0311

4. pyruvate:thiamin diphosphate acetaldehydetransferase (decarboxylating) (MNXR59103_i), EC 1.2.4.1, 2.2.1.6, 4.1.1.1
   H(+) + H(+) + pyruvate + Thiamine diphosphate <-> CO(2) + 2-Hydroxyethyl-ThPP  (intracellular)
   Genes: FTL_0309 or FTL_0915 or FTL_0310 or FTL_0311

5. ATP:oxaloacetate carboxy-lyase (transphosphorylating;phosphoenolpyruvate-forming) (MNXR4383_i), EC 4.1.1.49
   CO(2) + ADP + phosphoenolpyruvate <-> ATP + oxaloacetate  (intracellular)
   Genes: FTL_1616

6. (S)-malate:NAD+ oxidoreductase (MNXR3464_i), EC 1.1.1.299, 1.1.1.37, 1.1.1.38
   H(+) + NADH(2-) + oxaloacetate <-> NAD(+) + (S)-malate  (intracellular)
   Genes: FTL_0987

7. (S)-malate hydro-lyase (fumarate-forming) (MNXR2338_i), EC 4.2.1.2
   H2O + fumarate(2-) <-> (S)-malate  (intracellular)
   Genes: FTL_0217 or FTL_0525

8. (S)-malate:NAD+ oxidoreductase (decarboxylating) (MNXR3470_i), EC 1.1.1.38, 1.1.1.39, 1.1.1.40, 4.1.1.3
   NAD(+) + (S)-malate <-> NADH(2-) + CO(2) + pyruvate  (intracellular)
   Genes: FTL_0438

9. pyruvate:ferredoxin 2-oxidoreductase (CoA-acetylating) (MNXR56605_i), EC 1.2.7.-, 1.2.7.1
   H(+) + CO(2) + reduced ferredoxin + acetyl-CoA(4-) <-> CoA + oxidized ferredoxin + pyruvate  (intracellular)
   Genes: FTL_0309 or FTL_0310 or FTL_0311

10. ATP:pyruvate 2-O-phosphotransferase (MNXR4545_i), EC 2.7.1.40
   pyruvate + ATP <-> H(+) + ADP + phosphoenolpyruvate  (intracellular)
   Genes: FTL_1148 or FTL_1310

11. ATP:pyruvate,phosphate phosphotransferase (MNXR4389_i), EC 2.7.9.1
   pyruvate + ATP + phosphate <-> H(+) + diphosphate(3-) + AMP + phosphoenolpyruvate  (intracellular)
   Genes: FTL_0132

12. NTP:pyruvate O2-phosphotransferase (MNXR15015_i), EC 2.7.1.40
   pyruvate + ribonucleoside triphosphate <-> ribonucleoside diphosphate + phosphoenolpyruvate  (intracellular)
   Genes: FTL_1148

13. phosphate:oxaloacetate carboxy-lyase (adding phosphate;phosphoenolpyruvate-forming) (MNXR4381_i), EC 4.1.1.31
   H(+) + oxaloacetate + phosphate <-> CO(2) + H2O + phosphoenolpyruvate  (intracellular)
   Genes: FTL_1616

14. GTP:oxaloacetate carboxy-lyase (adding GTP;phosphoenolpyruvate-forming) (MNXR55831_i), EC 4.1.1.32
   H(+) + oxaloacetate + GTP <-> CO(2) + GDP(2-) + phosphoenolpyruvate  (intracellular)
   Genes: FTL_1616

15. ITP:oxaloacetate carboxy-lyase (adding ITP; phosphoenolpyruvate-forming) (MNXR57656_i), EC 4.1.1.32, 4.1.1.49
   H(+) + CO(2) + phosphoenolpyruvate + IDP <-> ITP(3-) + oxaloacetate  (intracellular)
   Genes: FTL_1616

16. (S)-Lactate:oxaloacetate oxidoreductase (MNXR6946_i), EC 1.1.99.7
   pyruvate + (S)-malate <-> (S)-lactate + oxaloacetate  (intracellular)
   Genes: FTL_0214 or FTL_0970

17. (S)-Lactate:ferricytochrome-c 2-oxidoreductase (MNXR3190_i), EC 1.1.2.3
   2 H(+) + pyruvate + 2 ferrocytochrome c <-> (S)-lactate + 2 ferricytochrome c  (intracellular)
   Genes: FTL_0214 or FTL_0970

18. (S)-Lactate:NAD+ oxidoreductase (MNXR3215_i), EC 1.1.1.27
   H(+) + NADH(2-) + pyruvate <-> (S)-lactate + NAD(+)  (intracellular)
   Genes: FTL_0214 or FTL_0970

19. Acetaldehyde:NAD+ oxidoreductase (MNXR657_i), EC 1.17.1.4, 1.2.1.18, 1.2.1.19, 1.2.1.21, 1.2.1.22, 1.2.1.24, 1.2.1.28, 1.2.1.3, 1.2.1.31, 1.2.1.32, 1.2.1.36, 1.2.1.39, 1.2.1.41, 1.2.1.46, 1.2.1.47, 1.2.1.48, 1.2.1.5, 1.2.1.69, 1.2.1.8, 1.5.1.12
   H2O + acetaldehyde + NAD(+) <-> 2 H(+) + NADH(2-) + acetate  (intracellular)
   Genes: FTL_1009

20. ATP:acetate phosphotransferase (MNXR390_i), EC 2.7.2.1, 2.7.2.15
   acetyl phosphate(2-) + ADP <-> acetate + ATP  (intracellular)
   Genes: FTL_0015

21. Acetaldehyde:NADP+ oxidoreductase (MNXR658_i), EC 1.2.1.3, 1.2.1.4, 1.2.1.5
   H2O + NADP(+) + acetaldehyde <-> 2 H(+) + acetate + NADPH  (intracellular)
   Genes: FTL_1009

22. diphosphate:acetate phosphotransferase (MNXR8294_i), EC 2.7.2.12
   acetyl phosphate(2-) + phosphate <-> diphosphate(3-) + acetate  (intracellular)
   Genes: FTL_0015

23. enzyme N6-(dihydrolipoyl)lysine:NAD+ oxidoreductase (MNXR60456_i), EC 1.8.1.4
   H(+) + NADH(2-) + Enzyme N6-(lipoyl)lysine <-> dihydrolipoylprotein + NAD(+)  (intracellular)
   Genes: FTL_0311 or FTL_1783 or FTL_1784 or FTL_0309 or FTL_0310

24. (S)-malate:NADP+ oxidoreductase (MNXR3468_i), EC 1.1.1.299, 1.1.1.82
   H(+) + oxaloacetate + NADPH <-> NADP(+) + (S)-malate  (intracellular)
   Genes: FTL_0987

25. ATP:pyruvate,water phosphotransferase (MNXR4414_i), EC 2.7.9.2
   H2O + pyruvate + ATP <-> 2 H(+) + AMP + phosphoenolpyruvate + phosphate  (intracellular)
   Genes: FTL_1148

26. Acetyl-CoA:formate C-acetyltransferase (MNXR4175_i), EC 1.97.1.4, 2.3.1.54
   CoA + pyruvate <-> acetyl-CoA(4-) + formate  (intracellular)
   Genes: FTL_0309 or FTL_0310 or FTL_0311

27. acetyl-CoA:3-methyl-2-oxobutanoate C-acetyltransferase (thioester-hydrolysing, carboxymethyl-forming) (MNXR3135_i), EC 2.3.3.13, 4.1.3.12
   H2O + acetyl-CoA(4-) + 3-methyl-2-oxobutanoate <-> H(+) + CoA + (2S)-2-isopropylmalate(2-)  (intracellular)
   Genes: FTL_0129 or FTL_0130

28. Acetyl-CoA:carbon-dioxide ligase (ADP-forming) (MNXR358_i), EC 6.4.1.2
   H(+) + malonyl-CoA(5-) + ADP + phosphate <-> acetyl-CoA(4-) + ATP + bicarbonate  (intracellular)
   Genes: FTL_0295 or FTL_1309 or FTL_1591 or FTL_1592

29. (R)-S-Lactoylglutathione methylglyoxal-lyase (isomerizing) (MNXR3231_i), EC 4.4.1.5
   methylglyoxal + glutathione <-> (R)-S-lactoylglutathionate(1-)  (intracellular)
   Genes: FTL_0732

30. (R)-S-Lactoylglutathione hydrolase (MNXR2772_i), EC 3.1.2.6
   H(+) + (R)-lactate + glutathione <-> (R)-S-lactoylglutathionate(1-) + H2O  (intracellular)
   Genes: FTL_0657

31. Succinate:ubiquinone oxidoreductase (MNXR35686_i), EC 1.3.5.1
   succinate(2-) + Ubiquinone <-> Ubiquinol + fumarate(2-)  (intracellular)
   Genes: FTL_1785 or FTL_1786 or FTL_1787 or FTL_1788

Genes: FTL_1009, FTL_0309, FTL_0915, FTL_0310, FTL_0311, FTL_1148, FTL_1310, FTL_1783, FTL_1784, FTL_1616, FTL_0217, FTL_0525, FTL_0987, FTL_0129, FTL_0130, FTL_0016, FTL_0015, FTL_0132, FTL_0732, FTL_0657, FTL_0438, FTL_0214, FTL_0970, FTL_0295, FTL_1309, FTL_1591, FTL_1592, FTL_1785, FTL_1786, FTL_1787, FTL_1788